Pentose phosphate pathway in Selenomonas ruminantium L14
Subsystem of AGORA2 Selenomonas ruminantium L14, a genome-scale metabolic model of Selenomonas ruminantium L14, version 2.01. It holds 19 reactions and 19 genes.

reaction | equation | compartment | EC | gene rule | PMID
DRBK: Deoxyribokinase | ATP + 2-deoxy-D-ribose => 2-deoxy-D-ribose 5-phosphate(2-) + ADP + H+ | cytosol | 2.7.1.15 | Selenomonas_ruminantium_L14__.RAST.CDS.2262 | -
DRPAr: 2-Deoxy-D-ribose-5-phosphate acetaldehyde-lyase | 2-deoxy-D-ribose 5-phosphate(2-) <=> Acetaldehyde + Glyceraldehyde 3-phosphate | cytosol | 4.1.2.4 | Selenomonas_ruminantium_L14__.RAST.CDS.1654 | -
EDA_R: 2-dehydro-3-deoxy-D-gluconate-6-phosphate | 2-Dehydro-3-deoxy-D-gluconate 6-phosphate <=> Glyceraldehyde 3-phosphate + Pyruvate | cytosol | 4.1.2.14 | Selenomonas_ruminantium_L14__.RAST.CDS.1020 and Selenomonas_ruminantium_L14__.RAST.CDS.1020 | -
TKT1: Transketolase | alpha-D-Ribose 5-phosphate + D-xylulose 5-phosphate(2-) <=> Glyceraldehyde 3-phosphate + Sedoheptulose 7-phosphate | cytosol | 2.2.1.1 | Selenomonas_ruminantium_L14__.RAST.CDS.1262 or Selenomonas_ruminantium_L14__.RAST.CDS.388 or Selenomonas_ruminantium_L14__.RAST.CDS.387 | -
TKT2: Transketolase | D-Erythrose 4-phosphate + D-xylulose 5-phosphate(2-) <=> D-Fructose 6-phosphate + Glyceraldehyde 3-phosphate | cytosol | 2.2.1.1 | Selenomonas_ruminantium_L14__.RAST.CDS.1262 or Selenomonas_ruminantium_L14__.RAST.CDS.388 or Selenomonas_ruminantium_L14__.RAST.CDS.387 | -
PFK_3: ATPSedoheptulose 7-phosphate 1-phosphotransferase | ATP + Sedoheptulose 7-phosphate => ADP + H+ + Sedoheptulose 1,7-bisphosphate | cytosol | 2.7.1.11 | Selenomonas_ruminantium_L14__.RAST.CDS.325 or Selenomonas_ruminantium_L14__.RAST.CDS.557 | -
FBA3: Sedoheptulose 1,7-bisphosphate D-glyceraldehyde-3-phosphate-lyase | Sedoheptulose 1,7-bisphosphate <=> Dihydroxyacetone phosphate + D-Erythrose 4-phosphate | cytosol | 4.1.2.13 | Selenomonas_ruminantium_L14__.RAST.CDS.2084 | -
r0570: 2-Deoxy-D-Ribose 1-Phosphate 1, 5-Phosphomutase Ec:5.4.2.7 | 2-Deoxy-D-ribose 1-phosphate <=> 2-deoxy-D-ribose 5-phosphate(2-) | cytosol | 5.4.2.7 | Selenomonas_ruminantium_L14__.RAST.CDS.1655 | -
GNK: gluconokinase | ATP + D-gluconate => 6-Phospho-D-gluconate + ADP + H+ | cytosol | 2.7.1.12 | Selenomonas_ruminantium_L14__.RAST.CDS.1583 | -
GND: Phosphogluconate Dehydrogenase | 6-Phospho-D-gluconate + NADP+ => CO2 + NADPH + D-ribulose 5-phosphate(2-) | cytosol | 1.1.1.351, 1.1.1.44 | Selenomonas_ruminantium_L14__.RAST.CDS.1582 | -
RPE: Ribulose 5-Phosphate 3-Epimerase | D-ribulose 5-phosphate(2-) <=> D-xylulose 5-phosphate(2-) | cytosol | 5.1.3.1 | Selenomonas_ruminantium_L14__.RAST.CDS.2201 | -
RPI: Ribose-5-Phosphate Isomerase | alpha-D-Ribose 5-phosphate <=> D-ribulose 5-phosphate(2-) | cytosol | 5.3.1.6 | Selenomonas_ruminantium_L14__.RAST.CDS.1159 or Selenomonas_ruminantium_L14__.RAST.CDS.1614 | -
GND2: phosphogluconate dehydrogenase, NAD-dependent | 6-Phospho-D-gluconate + NAD+ => CO2 + NADH + D-ribulose 5-phosphate(2-) | cytosol | - | Selenomonas_ruminantium_L14__.RAST.CDS.1582 | -
PPM: Phosphopentomutase | alpha-D-Ribose 1-phosphate <=> alpha-D-Ribose 5-phosphate | cytosol | 5.4.2.-, 5.4.2.2, 5.4.2.7 | Selenomonas_ruminantium_L14__.RAST.CDS.1655 | -
PRPPS: Phosphoribosylpyrophosphate Synthetase | ATP + alpha-D-Ribose 5-phosphate <=> AMP + H+ + 5-Phospho-alpha-D-ribose 1-diphosphate | cytosol | 2.7.6.1 | Selenomonas_ruminantium_L14__.RAST.CDS.813 | -
RBK: Ribokinase | ATP + D-ribose => ADP + H+ + alpha-D-Ribose 5-phosphate | cytosol | 2.7.1.15 | Selenomonas_ruminantium_L14__.RAST.CDS.2262 | -
RBK_D: D-Ribulokinase | ATP + D-ribulose => ADP + H+ + D-ribulose 5-phosphate(2-) | cytosol | 2.7.1.47 | Selenomonas_ruminantium_L14__.RAST.CDS.348 | -
RBK_L1: L-ribulokinase (L-ribulose) | ATP + L-Ribulose => ADP + H+ + L-Ribulose 5-phosphate | cytosol | 2.7.1.16 | Selenomonas_ruminantium_L14__.RAST.CDS.348 | -
XYLK: Xylulokinase | ATP + D-xylulose => ADP + H+ + D-xylulose 5-phosphate(2-) | cytosol | 2.7.1.17 | Selenomonas_ruminantium_L14__.RAST.CDS.3221 or Selenomonas_ruminantium_L14__.RAST.CDS.1731 | -

Genes: Selenomonas_ruminantium_L14__.RAST.CDS.2262, Selenomonas_ruminantium_L14__.RAST.CDS.1654, Selenomonas_ruminantium_L14__.RAST.CDS.1020, Selenomonas_ruminantium_L14__.RAST.CDS.2084, Selenomonas_ruminantium_L14__.RAST.CDS.1582, Selenomonas_ruminantium_L14__.RAST.CDS.1583, Selenomonas_ruminantium_L14__.RAST.CDS.325, Selenomonas_ruminantium_L14__.RAST.CDS.557, Selenomonas_ruminantium_L14__.RAST.CDS.1655, Selenomonas_ruminantium_L14__.RAST.CDS.813, Selenomonas_ruminantium_L14__.RAST.CDS.348, Selenomonas_ruminantium_L14__.RAST.CDS.2201, Selenomonas_ruminantium_L14__.RAST.CDS.1159, Selenomonas_ruminantium_L14__.RAST.CDS.1614, Selenomonas_ruminantium_L14__.RAST.CDS.1262, Selenomonas_ruminantium_L14__.RAST.CDS.388, Selenomonas_ruminantium_L14__.RAST.CDS.387, Selenomonas_ruminantium_L14__.RAST.CDS.3221, Selenomonas_ruminantium_L14__.RAST.CDS.1731